EMBL GEMs Bifidobacterium thermophilum RBL67: Arginine and proline metabolism
Organism: Bifidobacterium thermophilum RBL67
20 reactions and 16 genes.
The model file names no subsystems; reactions are grouped by the subsystem or pathway that their identifiers have in BiGG, VMH, KEGG or MetaCyc, so a group may be only a fragment of its pathway.

1. Acetylornithine deacetylase, EC 3.5.1.16
   N2-Acetyl-L-ornithine + H2O → Acetate + Ornithine  (cytosol)

2. Ornithine carbamoyltransferase, EC 2.1.3.3
   Carbamoyl phosphate + Ornithine ⇌ L-Citrulline + H+ + Phosphate  (cytosol)
   Genes: WP_015451276.1

3. Argininosuccinate synthase, EC 6.3.4.5
   L-Aspartate + ATP + L-Citrulline → AMP + N(omega)-(L-Arginino)succinate + H+ + Diphosphate  (cytosol)
   Genes: CQR48_RS08695

4. Argininosuccinate lyase, EC 4.3.2.1
   N(omega)-(L-Arginino)succinate ⇌ L-Arginine + Fumarate  (cytosol)
   Genes: argH

5. Acetylornithine transaminase, EC 2.6.1.11
   N2-Acetyl-L-ornithine + 2-Oxoglutarate ⇌ N-Acetyl-L-glutamate 5-semialdehyde + L-Glutamate  (cytosol)
   Genes: WP_015451277.1

6. N-acetyl-g-glutamyl-phosphate reductase, EC 1.2.1.38
   N-Acetyl-L-glutamate 5-semialdehyde + Nicotinamide adenine dinucleotide phosphate + Phosphate ⇌ N-Acetyl-L-glutamyl 5-phosphate + H+ + Nicotinamide adenine dinucleotide phosphate - reduced  (cytosol)
   Genes: WP_015451280.1

7. N-acetylglutamate synthase, EC 2.3.1.1
   Acetyl-CoA + L-Glutamate → N-Acetyl-L-glutamate + Coenzyme A + H+  (cytosol)
   Genes: WP_015451279.1

8. Acetylglutamate kinase, EC 2.7.2.8
   N-Acetyl-L-glutamate + ATP → N-Acetyl-L-glutamyl 5-phosphate + ADP  (cytosol)
   Genes: WP_015451278.1

9. Glutamate 5-kinase, EC 2.7.2.11
   ATP + L-Glutamate → ADP + L-Glutamate 5-phosphate  (cytosol)
   Genes: proB

10. Glutamate-5-semialdehyde dehydrogenase, EC 1.2.1.41
   L-Glutamate 5-phosphate + H+ + Nicotinamide adenine dinucleotide phosphate - reduced → L-Glutamate 5-semialdehyde + Nicotinamide adenine dinucleotide phosphate + Phosphate  (cytosol)
   Genes: WP_015451255.1

11. L-glutamate 5-semialdehyde dehydratase (spontaneous)
   L-Glutamate 5-semialdehyde → 1-Pyrroline-5-carboxylate + H+ + H2O  (cytosol)
   Genes: none (spontaneous)

12. Pyrroline-5-carboxylate reductase, EC 1.5.1.2
   1-Pyrroline-5-carboxylate + 2 H+ + Nicotinamide adenine dinucleotide phosphate - reduced → Nicotinamide adenine dinucleotide phosphate + L-Proline  (cytosol)
   Genes: proC

13. Pyrroline-5-carboxylate reductase(nadh), EC 1.5.99.8
   1-Pyrroline-5-carboxylate + 2 H+ + Nicotinamide adenine dinucleotide - reduced → Nicotinamide adenine dinucleotide + L-Proline  (cytosol)
   Genes: proC

14. Glutamate 5 semialdehyde dehydrogenase, EC 1.2.1.41
   L-Glutamate 5-phosphate + H+ + Nicotinamide adenine dinucleotide - reduced → L-Glutamate 5-semialdehyde + Nicotinamide adenine dinucleotide + Phosphate  (cytosol)
   Genes: WP_015451255.1

15. Carbamoyl-phosphate synthase (glutamine-hydrolysing), EC 6.3.5.5
   2 ATP + L-Glutamine + H2O + Bicarbonate → 2 ADP + Carbamoyl phosphate + L-Glutamate + 2 H+ + Phosphate  (cytosol)
   Genes: WP_015450691.1 or carA

16. Putrescine Transaminase, EC 2.6.1.82
   2-Oxoglutarate + Putrescine → 4-Aminobutanal + L-Glutamate  (cytosol)
   Genes: WP_015450003.1

17. Aminobutyraldehyde dehydrogenase, EC 1.2.1.3
   4-Aminobutanal + H2O + Nicotinamide adenine dinucleotide → 4-Aminobutanoate + 2 H+ + Nicotinamide adenine dinucleotide - reduced  (cytosol)

18. 4-aminobutyrate transaminase, EC 2.6.1.19
   4-Aminobutanoate + 2-Oxoglutarate → L-Glutamate + Succinic semialdehyde  (cytosol)
   Genes: WP_015449868.1 or WP_015449897.1 or WP_015450003.1

19. Succinate-semialdehyde dehydrogenase (NAD), EC 1.2.1.24
   H2O + Nicotinamide adenine dinucleotide + Succinic semialdehyde → 2 H+ + Nicotinamide adenine dinucleotide - reduced + Succinate  (cytosol)
   Genes: WP_026650523.1

20. Succinate-semialdehyde dehydrogenase (NADP), EC 1.2.1.79
   H2O + Nicotinamide adenine dinucleotide phosphate + Succinic semialdehyde → 2 H+ + Nicotinamide adenine dinucleotide phosphate - reduced + Succinate  (cytosol)
   Genes: WP_026650523.1

Genes: WP_015449868.1, WP_015449897.1, WP_015450003.1, WP_015451278.1, WP_015451279.1, WP_015451277.1, WP_015451280.1, argH, CQR48_RS08695, WP_015450691.1, carA, WP_015451255.1, proB, WP_015451276.1, proC, WP_026650523.1